Path2Models BMID000000142357: genome-scale metabolic model of Chlamydia trachomatis D/SotonD6
Generated automatically from KEGG and MetaCyc with the SuBliMinaL Toolbox for the Path2Models project (PMID 24180668). The file also holds 915 placeholder transport steps without genes, one for each metabolite, which are not listed.

The model has 818 reactions, 1770 metabolites and 453 genes. Metabolites by compartment: intracellular 869, extracellular 868, biomass 33.
The model assigns no subsystems; reactions are grouped by the KEGG pathway of their KEGG reaction, so a group may be only a fragment of its pathway. Arrows are two-way because the pipeline did not curate directions.

Subsystems (reactions, genes):
- Reactions with no subsystem: 364, 152
- Purine metabolism: 48, 38
- Pyrimidine metabolism: 45, 36
- Fatty acid biosynthesis: 43, 11
- Glycolysis / Gluconeogenesis: 27, 31
- Aminoacyl-tRNA biosynthesis: 26, 42
- Pyruvate metabolism: 23, 26
- Citrate cycle (TCA cycle): 21, 20
- One carbon pool by folate: 21, 8
- Carbon fixation in photosynthetic organisms: 17, 19
- Phenylalanine, tyrosine and tryptophan biosynthesis: 17, 18
- Pentose phosphate pathway: 15, 19
- Carbon fixation pathways in prokaryotes: 15, 22
- Terpenoid backbone biosynthesis: 15, 18
- Valine, leucine and isoleucine degradation: 14, 10
- Peptidoglycan biosynthesis: 13, 15
- Folate biosynthesis: 13, 6
- Biotin metabolism: 13, 7
- Porphyrin and chlorophyll metabolism: 13, 20
- Methane metabolism: 12, 15
- Ubiquinone and other terpenoid-quinone biosynthesis: 12, 4
- Lysine biosynthesis: 12, 16
- Glycerophospholipid metabolism: 12, 21
- Lipopolysaccharide biosynthesis: 12, 16
- Amino sugar and nucleotide sugar metabolism: 11, 16
- Glycine, serine and threonine metabolism: 10, 15
- Riboflavin metabolism: 10, 10
- Starch and sucrose metabolism: 9, 10
- Glyoxylate and dicarboxylate metabolism: 8, 5
- Biosynthesis of unsaturated fatty acids: 7, 4
- Valine, leucine and isoleucine biosynthesis: 7, 2
- Pantothenate and CoA biosynthesis: 7, 5
- Fructose and mannose metabolism: 6, 7
- Cysteine and methionine metabolism: 5, 6
- Selenocompound metabolism: 5, 3
- Sulfur metabolism: 5, 2
- Galactose metabolism: 5, 2
- Butanoate metabolism: 5, 7
- Glutathione metabolism: 4, 5
- Alanine, aspartate and glutamate metabolism: 4, 3
- Nicotinate and nicotinamide metabolism: 4, 2
- Lipoic acid metabolism: 4, 5
- Propanoate metabolism: 3, 6
- D-Glutamine and D-glutamate metabolism: 3, 3
- Thiamine metabolism: 3, 5
- Glucosinolate biosynthesis: 3, 1
- Lysine degradation: 2, 3
- Glycerolipid metabolism: 2, 7
- Monoterpenoid biosynthesis: 2, 0
- Inositol phosphate metabolism: 1, 2
- Pentose and glucuronate interconversions: 1, 2
- Cyanoamino acid metabolism: 1, 2
- Benzoxazinoid biosynthesis: 1, 2
- Tetracycline biosynthesis: 1, 4
- Aflatoxin biosynthesis: 1, 4
- Zeatin biosynthesis: 1, 1
- Biosynthesis of ansamycins: 1, 1
- Toluene degradation: 1, 1
- Arginine and proline metabolism: 1, 1
- Fatty acid elongation: 1, 0
- Phenylalanine metabolism: 1, 1
- Tropane, piperidine and pyridine alkaloid biosynthesis: 1, 1
- D-Alanine metabolism: 1, 1
- alpha-Linolenic acid metabolism: 1, 1

Biomass reaction BIOMASS_REACTION: glycine + L-tyrosine zwitterion + L-aspartate(1-) + L-lysinium(1+) + L-threonine zwitterion + L-isoleucine zwitterion + L-leucine zwitterion + L-valine zwitterion + L-argininium(1+) + L-asparagine zwitterion + glutamate(1-) + L-glutamine zwitterion + L-proline + L-histidine zwitterion + L-alanine zwitterion + L-serine + L-cysteine zwitterion + L-methionine zwitterion + L-phenylalanine + L-tryptophan zwitterion + AMP + GMP(3-) + CMP + UMP(2-) + dAMP + dGMP(2-) + dCMP(2-) + dTMP + glycogen + ATP => ADP + phosphate + biomass